Transport [ce, erm] in Saccharomyces cerevisiae S288C
Subsystem of The Consensus Genome-Scale Metabolic Model of Yeast (cltorrealba/DC_dFBA_Zenteno), a genome-scale metabolic model of Saccharomyces cerevisiae S288C. It holds 60 reactions and 2 genes.

1. 1-phosphatidyl-1D-myo-inositol (1-16:0, 2-16:1) transport, ER membrane-cell envelope
   1-phosphatidyl-1D-myo-inositol (1-16:0, 2-16:1) [endoplasmic reticulum membrane] ⇌ 1-phosphatidyl-1D-myo-inositol (1-16:0, 2-16:1) [cell envelope]

2. 1-phosphatidyl-1D-myo-inositol (1-16:1, 2-16:1) transport, ER membrane-cell envelope
   1-phosphatidyl-1D-myo-inositol (1-16:1, 2-16:1) [endoplasmic reticulum membrane] ⇌ 1-phosphatidyl-1D-myo-inositol (1-16:1, 2-16:1) [cell envelope]

3. 1-phosphatidyl-1D-myo-inositol (1-18:0, 2-16:1) transport, ER membrane-cell envelope
   1-phosphatidyl-1D-myo-inositol (1-18:0, 2-16:1) [endoplasmic reticulum membrane] ⇌ 1-phosphatidyl-1D-myo-inositol (1-18:0, 2-16:1) [cell envelope]

4. 1-phosphatidyl-1D-myo-inositol (1-18:1, 2-16:1) transport, ER membrane-cell envelope
   1-phosphatidyl-1D-myo-inositol (1-18:1, 2-16:1) [endoplasmic reticulum membrane] ⇌ 1-phosphatidyl-1D-myo-inositol (1-18:1, 2-16:1) [cell envelope]

5. 1-phosphatidyl-1D-myo-inositol (1-16:0, 2-18:1) transport, ER membrane-cell envelope
   1-phosphatidyl-1D-myo-inositol (1-16:0, 2-18:1) [endoplasmic reticulum membrane] ⇌ 1-phosphatidyl-1D-myo-inositol (1-16:0, 2-18:1) [cell envelope]

6. 1-phosphatidyl-1D-myo-inositol (1-16:1, 2-18:1) transport, ER membrane-cell envelope
   1-phosphatidyl-1D-myo-inositol (1-16:1, 2-18:1) [endoplasmic reticulum membrane] ⇌ 1-phosphatidyl-1D-myo-inositol (1-16:1, 2-18:1) [cell envelope]

7. 1-phosphatidyl-1D-myo-inositol (1-18:0, 2-18:1) transport, ER membrane-cell envelope
   1-phosphatidyl-1D-myo-inositol (1-18:0, 2-18:1) [endoplasmic reticulum membrane] ⇌ 1-phosphatidyl-1D-myo-inositol (1-18:0, 2-18:1) [cell envelope]

8. 1-phosphatidyl-1D-myo-inositol (1-18:1, 2-18:1) transport, ER membrane-cell envelope
   1-phosphatidyl-1D-myo-inositol (1-18:1, 2-18:1) [endoplasmic reticulum membrane] ⇌ 1-phosphatidyl-1D-myo-inositol (1-18:1, 2-18:1) [cell envelope]

9. phosphatidylcholine (1-16:0, 2-16:1) transport, ER membrane-cell envelope
   phosphatidylcholine (1-16:0, 2-16:1) [endoplasmic reticulum membrane] ⇌ phosphatidylcholine (1-16:0, 2-16:1) [cell envelope]

10. phosphatidylcholine (1-16:1, 2-16:1) transport, ER membrane-cell envelope
   phosphatidylcholine (1-16:1, 2-16:1) [endoplasmic reticulum membrane] ⇌ phosphatidylcholine (1-16:1, 2-16:1) [cell envelope]

11. phosphatidylcholine (1-18:0, 2-16:1) transport, ER membrane-cell envelope
   phosphatidylcholine (1-18:0, 2-16:1) [endoplasmic reticulum membrane] ⇌ phosphatidylcholine (1-18:0, 2-16:1) [cell envelope]

12. phosphatidylcholine (1-18:1, 2-16:1) transport, ER membrane-cell envelope
   phosphatidylcholine (1-18:1, 2-16:1) [endoplasmic reticulum membrane] ⇌ phosphatidylcholine (1-18:1, 2-16:1) [cell envelope]

13. phosphatidylcholine (1-16:0, 2-18:1) transport, ER membrane-cell envelope
   phosphatidylcholine (1-16:0, 2-18:1) [endoplasmic reticulum membrane] ⇌ phosphatidylcholine (1-16:0, 2-18:1) [cell envelope]

14. phosphatidylcholine (1-16:1, 2-18:1) transport, ER membrane-cell envelope
   phosphatidylcholine (1-16:1, 2-18:1) [endoplasmic reticulum membrane] ⇌ phosphatidylcholine (1-16:1, 2-18:1) [cell envelope]

15. phosphatidylcholine (1-18:0, 2-18:1) transport, ER membrane-cell envelope
   phosphatidylcholine (1-18:0, 2-18:1) [endoplasmic reticulum membrane] ⇌ phosphatidylcholine (1-18:0, 2-18:1) [cell envelope]

16. phosphatidylcholine (1-18:1, 2-18:1) transport, ER membrane-cell envelope
   phosphatidylcholine (1-18:1, 2-18:1) [endoplasmic reticulum membrane] ⇌ phosphatidylcholine (1-18:1, 2-18:1) [cell envelope]

17. phosphatidylethanolamine (1-16:0, 2-16:1) transport, ER membrane-cell envelope
   phosphatidylethanolamine (1-16:0, 2-16:1) [endoplasmic reticulum membrane] ⇌ phosphatidylethanolamine (1-16:0, 2-16:1) [cell envelope]
   Genes: DRS2 [YAL026C]

18. phosphatidylethanolamine (1-16:1, 2-16:1) transport, ER membrane-cell envelope
   phosphatidylethanolamine (1-16:1, 2-16:1) [endoplasmic reticulum membrane] ⇌ phosphatidylethanolamine (1-16:1, 2-16:1) [cell envelope]
   Genes: DRS2 [YAL026C]

19. phosphatidylethanolamine (1-18:0, 2-16:1) transport, ER membrane-cell envelope
   phosphatidylethanolamine (1-18:0, 2-16:1) [endoplasmic reticulum membrane] ⇌ phosphatidylethanolamine (1-18:0, 2-16:1) [cell envelope]
   Genes: DRS2 [YAL026C]

20. phosphatidylethanolamine (1-18:1, 2-16:1) transport, ER membrane-cell envelope
   phosphatidylethanolamine (1-18:1, 2-16:1) [endoplasmic reticulum membrane] ⇌ phosphatidylethanolamine (1-18:1, 2-16:1) [cell envelope]
   Genes: DRS2 [YAL026C]

21. phosphatidylethanolamine (1-16:0, 2-18:1) transport, ER membrane-cell envelope
   phosphatidylethanolamine (1-16:0, 2-18:1) [endoplasmic reticulum membrane] ⇌ phosphatidylethanolamine (1-16:0, 2-18:1) [cell envelope]
   Genes: DRS2 [YAL026C]

22. phosphatidylethanolamine (1-16:1, 2-18:1) transport, ER membrane-cell envelope
   phosphatidylethanolamine (1-16:1, 2-18:1) [endoplasmic reticulum membrane] ⇌ phosphatidylethanolamine (1-16:1, 2-18:1) [cell envelope]
   Genes: DRS2 [YAL026C]

23. phosphatidylethanolamine (1-18:0, 2-18:1) transport, ER membrane-cell envelope
   phosphatidylethanolamine (1-18:0, 2-18:1) [endoplasmic reticulum membrane] ⇌ phosphatidylethanolamine (1-18:0, 2-18:1) [cell envelope]
   Genes: DRS2 [YAL026C]

24. phosphatidylethanolamine (1-18:1, 2-18:1) transport, ER membrane-cell envelope
   phosphatidylethanolamine (1-18:1, 2-18:1) [endoplasmic reticulum membrane] ⇌ phosphatidylethanolamine (1-18:1, 2-18:1) [cell envelope]
   Genes: DRS2 [YAL026C]

25. phosphatidyl-L-serine (1-16:0, 2-16:1) transport, ER membrane-cell envelope
   phosphatidyl-L-serine (1-16:0, 2-16:1) [endoplasmic reticulum membrane] ⇌ phosphatidyl-L-serine (1-16:0, 2-16:1) [cell envelope]
   Genes: NEO1 [YIL048W]

26. phosphatidyl-L-serine (1-16:1, 2-16:1) transport, ER membrane-cell envelope
   phosphatidyl-L-serine (1-16:1, 2-16:1) [endoplasmic reticulum membrane] ⇌ phosphatidyl-L-serine (1-16:1, 2-16:1) [cell envelope]
   Genes: NEO1 [YIL048W]

27. phosphatidyl-L-serine (1-18:0, 2-16:1) transport, ER membrane-cell envelope
   phosphatidyl-L-serine (1-18:0, 2-16:1) [endoplasmic reticulum membrane] ⇌ phosphatidyl-L-serine (1-18:0, 2-16:1) [cell envelope]
   Genes: NEO1 [YIL048W]

28. phosphatidyl-L-serine (1-18:1, 2-16:1) transport, ER membrane-cell envelope
   phosphatidyl-L-serine (1-18:1, 2-16:1) [endoplasmic reticulum membrane] ⇌ phosphatidyl-L-serine (1-18:1, 2-16:1) [cell envelope]
   Genes: NEO1 [YIL048W]

29. phosphatidyl-L-serine (1-16:0, 2-18:1) transport, ER membrane-cell envelope
   phosphatidyl-L-serine (1-16:0, 2-18:1) [endoplasmic reticulum membrane] ⇌ phosphatidyl-L-serine (1-16:0, 2-18:1) [cell envelope]
   Genes: NEO1 [YIL048W]

30. phosphatidyl-L-serine (1-16:1, 2-18:1) transport, ER membrane-cell envelope
   phosphatidyl-L-serine (1-16:1, 2-18:1) [endoplasmic reticulum membrane] ⇌ phosphatidyl-L-serine (1-16:1, 2-18:1) [cell envelope]
   Genes: NEO1 [YIL048W]

31. phosphatidyl-L-serine (1-18:0, 2-18:1) transport, ER membrane-cell envelope
   phosphatidyl-L-serine (1-18:0, 2-18:1) [endoplasmic reticulum membrane] ⇌ phosphatidyl-L-serine (1-18:0, 2-18:1) [cell envelope]
   Genes: NEO1 [YIL048W]

32. phosphatidyl-L-serine (1-18:1, 2-18:1) transport, ER membrane-cell envelope
   phosphatidyl-L-serine (1-18:1, 2-18:1) [endoplasmic reticulum membrane] ⇌ phosphatidyl-L-serine (1-18:1, 2-18:1) [cell envelope]
   Genes: NEO1 [YIL048W]

33. lignoceric acid transport, cell envelope-ER membrane
   lignoceric acid [cell envelope] ⇌ lignoceric acid [endoplasmic reticulum membrane]
   MetaNetX MNXR128298

34. cerotic acid transport, cell envelope-ER membrane
   cerotic acid [cell envelope] ⇌ cerotic acid [endoplasmic reticulum membrane]
   MetaNetX MNXR136128

35. phosphatidate (1-16:0, 2-16:1) transport, cell envelope-ER membrane
   phosphatidate (1-16:0, 2-16:1) [cell envelope] ⇌ phosphatidate (1-16:0, 2-16:1) [endoplasmic reticulum membrane]

36. phosphatidate (1-16:1, 2-16:1) transport, cell envelope-ER membrane
   phosphatidate (1-16:1, 2-16:1) [cell envelope] ⇌ phosphatidate (1-16:1, 2-16:1) [endoplasmic reticulum membrane]

37. phosphatidate (1-18:0, 2-16:1) transport, cell envelope-ER membrane
   phosphatidate (1-18:0, 2-16:1) [cell envelope] ⇌ phosphatidate (1-18:0, 2-16:1) [endoplasmic reticulum membrane]

38. phosphatidate (1-18:1, 2-16:1) transport, cell envelope-ER membrane
   phosphatidate (1-18:1, 2-16:1) [cell envelope] ⇌ phosphatidate (1-18:1, 2-16:1) [endoplasmic reticulum membrane]

39. phosphatidate (1-16:0, 2-18:1) transport, cell envelope-ER membrane
   phosphatidate (1-16:0, 2-18:1) [cell envelope] ⇌ phosphatidate (1-16:0, 2-18:1) [endoplasmic reticulum membrane]

40. phosphatidate (1-16:1, 2-18:1) transport, cell envelope-ER membrane
   phosphatidate (1-16:1, 2-18:1) [cell envelope] ⇌ phosphatidate (1-16:1, 2-18:1) [endoplasmic reticulum membrane]

41. phosphatidate (1-18:0, 2-18:1) transport, cell envelope-ER membrane
   phosphatidate (1-18:0, 2-18:1) [cell envelope] ⇌ phosphatidate (1-18:0, 2-18:1) [endoplasmic reticulum membrane]

42. phosphatidate (1-18:1, 2-18:1) transport, cell envelope-ER membrane
   phosphatidate (1-18:1, 2-18:1) [cell envelope] ⇌ phosphatidate (1-18:1, 2-18:1) [endoplasmic reticulum membrane]

43. 1-phosphatidyl-1D-myo-inositol 4-phosphate (1-16:0, 2-16:1) transport, cell envelope-ER membrane
   1-phosphatidyl-1D-myo-inositol 4-phosphate (1-16:0, 2-16:1) [cell envelope] ⇌ 1-phosphatidyl-1D-myo-inositol 4-phosphate (1-16:0, 2-16:1) [endoplasmic reticulum membrane]

44. 1-phosphatidyl-1D-myo-inositol 4-phosphate (1-16:1, 2-16:1) transport, cell envelope-ER membrane
   1-phosphatidyl-1D-myo-inositol 4-phosphate (1-16:1, 2-16:1) [cell envelope] ⇌ 1-phosphatidyl-1D-myo-inositol 4-phosphate (1-16:1, 2-16:1) [endoplasmic reticulum membrane]

45. 1-phosphatidyl-1D-myo-inositol 4-phosphate (1-18:0, 2-16:1) transport, cell envelope-ER membrane
   1-phosphatidyl-1D-myo-inositol 4-phosphate (1-18:0, 2-16:1) [cell envelope] ⇌ 1-phosphatidyl-1D-myo-inositol 4-phosphate (1-18:0, 2-16:1) [endoplasmic reticulum membrane]

46. 1-phosphatidyl-1D-myo-inositol 4-phosphate (1-18:1, 2-16:1) transport, cell envelope-ER membrane
   1-phosphatidyl-1D-myo-inositol 4-phosphate (1-18:1, 2-16:1) [cell envelope] ⇌ 1-phosphatidyl-1D-myo-inositol 4-phosphate (1-18:1, 2-16:1) [endoplasmic reticulum membrane]

47. 1-phosphatidyl-1D-myo-inositol 4-phosphate (1-16:0, 2-18:1) transport, cell envelope-ER membrane
   1-phosphatidyl-1D-myo-inositol 4-phosphate (1-16:0, 2-18:1) [cell envelope] ⇌ 1-phosphatidyl-1D-myo-inositol 4-phosphate (1-16:0, 2-18:1) [endoplasmic reticulum membrane]

48. 1-phosphatidyl-1D-myo-inositol 4-phosphate (1-16:1, 2-18:1) transport, cell envelope-ER membrane
   1-phosphatidyl-1D-myo-inositol 4-phosphate (1-16:1, 2-18:1) [cell envelope] ⇌ 1-phosphatidyl-1D-myo-inositol 4-phosphate (1-16:1, 2-18:1) [endoplasmic reticulum membrane]

49. 1-phosphatidyl-1D-myo-inositol 4-phosphate (1-18:0, 2-18:1) transport, cell envelope-ER membrane
   1-phosphatidyl-1D-myo-inositol 4-phosphate (1-18:0, 2-18:1) [cell envelope] ⇌ 1-phosphatidyl-1D-myo-inositol 4-phosphate (1-18:0, 2-18:1) [endoplasmic reticulum membrane]

50. 1-phosphatidyl-1D-myo-inositol 4-phosphate (1-18:1, 2-18:1) transport, cell envelope-ER membrane
   1-phosphatidyl-1D-myo-inositol 4-phosphate (1-18:1, 2-18:1) [cell envelope] ⇌ 1-phosphatidyl-1D-myo-inositol 4-phosphate (1-18:1, 2-18:1) [endoplasmic reticulum membrane]

51. 1-phosphatidyl-1D-myo-inositol 4,5-bisphosphate (1-16:0, 2-16:1) transport, cell envelope-ER membrane
   1-phosphatidyl-1D-myo-inositol 4,5-bisphosphate (1-16:0, 2-16:1) [cell envelope] ⇌ 1-phosphatidyl-1D-myo-inositol 4,5-bisphosphate (1-16:0, 2-16:1) [endoplasmic reticulum membrane]

52. 1-phosphatidyl-1D-myo-inositol 4,5-bisphosphate (1-16:1, 2-16:1) transport, cell envelope-ER membrane
   1-phosphatidyl-1D-myo-inositol 4,5-bisphosphate (1-16:1, 2-16:1) [cell envelope] ⇌ 1-phosphatidyl-1D-myo-inositol 4,5-bisphosphate (1-16:1, 2-16:1) [endoplasmic reticulum membrane]

53. 1-phosphatidyl-1D-myo-inositol 4,5-bisphosphate (1-18:0, 2-16:1) transport, cell envelope-ER membrane
   1-phosphatidyl-1D-myo-inositol 4,5-bisphosphate (1-18:0, 2-16:1) [cell envelope] ⇌ 1-phosphatidyl-1D-myo-inositol 4,5-bisphosphate (1-18:0, 2-16:1) [endoplasmic reticulum membrane]

54. 1-phosphatidyl-1D-myo-inositol 4,5-bisphosphate (1-18:1, 2-16:1) transport, cell envelope-ER membrane
   1-phosphatidyl-1D-myo-inositol 4,5-bisphosphate (1-18:1, 2-16:1) [cell envelope] ⇌ 1-phosphatidyl-1D-myo-inositol 4,5-bisphosphate (1-18:1, 2-16:1) [endoplasmic reticulum membrane]

55. 1-phosphatidyl-1D-myo-inositol 4,5-bisphosphate (1-16:0, 2-18:1) transport, cell envelope-ER membrane
   1-phosphatidyl-1D-myo-inositol 4,5-bisphosphate (1-16:0, 2-18:1) [cell envelope] ⇌ 1-phosphatidyl-1D-myo-inositol 4,5-bisphosphate (1-16:0, 2-18:1) [endoplasmic reticulum membrane]

56. 1-phosphatidyl-1D-myo-inositol 4,5-bisphosphate (1-16:1, 2-18:1) transport, cell envelope-ER membrane
   1-phosphatidyl-1D-myo-inositol 4,5-bisphosphate (1-16:1, 2-18:1) [cell envelope] ⇌ 1-phosphatidyl-1D-myo-inositol 4,5-bisphosphate (1-16:1, 2-18:1) [endoplasmic reticulum membrane]

57. 1-phosphatidyl-1D-myo-inositol 4,5-bisphosphate (1-18:0, 2-18:1) transport, cell envelope-ER membrane
   1-phosphatidyl-1D-myo-inositol 4,5-bisphosphate (1-18:0, 2-18:1) [cell envelope] ⇌ 1-phosphatidyl-1D-myo-inositol 4,5-bisphosphate (1-18:0, 2-18:1) [endoplasmic reticulum membrane]

58. 1-phosphatidyl-1D-myo-inositol 4,5-bisphosphate (1-18:1, 2-18:1) transport, cell envelope-ER membrane
   1-phosphatidyl-1D-myo-inositol 4,5-bisphosphate (1-18:1, 2-18:1) [cell envelope] ⇌ 1-phosphatidyl-1D-myo-inositol 4,5-bisphosphate (1-18:1, 2-18:1) [endoplasmic reticulum membrane]

59. zymosteryl palmitoleate transport, ER membrane-cell envelope
   zymosteryl palmitoleate [endoplasmic reticulum membrane] ⇌ zymosteryl palmitoleate [cell envelope]

60. zymosteryl oleate transport, ER membrane-cell envelope
   zymosteryl oleate [endoplasmic reticulum membrane] ⇌ zymosteryl oleate [cell envelope]

Genes: DRS2, NEO1